Organism: Rattus norvegicus
Category: Metabolic

Summary
A triglyceride (TG, triacylglycerol, TAG, or triacylglyceride) is an ester derived from glycerol and three fatty acids. Triglycerides are the main constituents of body fat in humans and other animals, as well as vegetable fat. They are also present in the blood to enable the bidirectional transference of adipose fat and blood glucose from the liver, and are a major component of human skin oils (Wikipedia). De novo biosynthesis of triglycerides is also known as the phosphatidic acid pathway, and it is mainly associated with the liver and adipose tissue. All membrane-localized enzymes are coloured dark green in the image. First, dihydroxyacetone phosphate (or glycerone phosphate) from glycolysis is used by the cytosolic enzyme glycerol-3-phosphate dehydrogenase [NAD(+)] to synthesize sn-glycerol 3-phosphate. Second, the mitochondrial outer membrane enzyme glycerol-3-phosphate acyltransferase esterifies an acyl-group to the sn-1 position of sn-glycerol 3-phosphate to form 1-acyl-sn-glycerol 3-phosphate (lysophosphatidic acid or LPA). The next three steps are localized to the endoplasmic reticulum membrane. The enzyme 1-acyl-sn-glycerol-3-phosphate acyltransferase converts LPA into phosphatidic acid (1,2-diacyl-sn-glycerol 3-phosphate) by esterifying an acyl-group to the sn-2 position of the glycerol backbone. Next, magnesium-dependent phosphatidate phosphatase catalyzes the conversion of phosphatidic acid into diacylglycerol. Last, the enzyme diacylglycerol O-acyltransferase synthesizes triacylglycerol from diacylglycerol and a fatty acyl-CoA.

Reactions and transport
1. NADH + Dihydroxyacetone phosphate + Hydrogen Ion => NAD + Glycerol 3-phosphate; catalyst: Glycerol-3-phosphate dehydrogenase [NAD(+)], cytoplasmic (Gpd1l)
2. Meadoyl-CoA + Glycerol 3-phosphate => Coenzyme A + LPA(20:3(5Z,8Z,11Z)/0:0); catalyst: Glycerol-3-phosphate acyltransferase 2, mitochondrial (Gpat2)
3. Transport: LPA(20:3(5Z,8Z,11Z)/0:0) [Mitochondrial Outer Membrane] => LPA(20:3(5Z,8Z,11Z)/0:0) [Endoplasmic Reticulum Membrane]
4. LPA(20:3(5Z,8Z,11Z)/0:0) + Adrenoyl-CoA => Coenzyme A + PA(20:3(5Z,8Z,11Z)/22:4(7Z,10Z,13Z,16Z)); catalyst: 1-acylglycerol-3-phosphate O-acyltransferase 1
5. Water + PA(20:3(5Z,8Z,11Z)/22:4(7Z,10Z,13Z,16Z)) => DG(20:3(5Z,8Z,11Z)/22:4(7Z,10Z,13Z,16Z)/0:0) + Phosphate; catalyst: Lipin 2
6. DG(20:3(5Z,8Z,11Z)/22:4(7Z,10Z,13Z,16Z)/0:0) + Adrenoyl-CoA => Coenzyme A + TG(20:3(5Z,8Z,11Z)/22:4(7Z,10Z,13Z,16Z)/22:4(7Z,10Z,13Z,16Z)); catalyst: Diacylglycerol O-acyltransferase (Dgat1)

Linked pathways
Glycolysis via Dihydroxyacetone phosphate

Proteins
Glycerol-3-phosphate dehydrogenase [NAD(+)] (Gpd1l, D3ZAP9); Glycerol-3-phosphate acyltransferase 2, mitochondrial (Gpat2, D3ZI76); 1-acylglycerol-3-phosphate O-acyltransferase 1; Lipin 2; Diacylglycerol O-acyltransferase 1 (Dgat1, Q9ERM3)

Metabolites
Adrenoyl-CoA; Coenzyme A; DG(20:3(5Z,8Z,11Z)/22:4(7Z,10Z,13Z,16Z)/0:0); Dihydroxyacetone phosphate; Glycerol 3-phosphate; Hydrogen Ion; LPA(20:3(5Z,8Z,11Z)/0:0); Meadoyl-CoA; NAD; NADH; PA(20:3(5Z,8Z,11Z)/22:4(7Z,10Z,13Z,16Z)); Phosphate; TG(20:3(5Z,8Z,11Z)/22:4(7Z,10Z,13Z,16Z)/22:4(7Z,10Z,13Z,16Z)); Water

Pathway: De Novo Triacylglycerol Biosynthesis TG(20:3(5Z,8Z,11Z)/22:4(7Z,10Z,13Z,16Z)/22:4(7Z,10Z,13Z,16Z)) (SMP0091949, PW092970)